model_updatedBiggDatabase (BioSystemsUM/bit-analysis): Reactions with no subsystem (part 5 of 6)
Organism: an organism or community that the file does not name
789 reactions and 475 genes.

- pi c Phosphate + malt c Maltose C12H22O11 → g1p B c Beta D Glucose 1 phosphate C6H11O9P + glc D c D-Glucose in the cytosol. malt c+pi c→glc D c+g1p B c (EC 2.4.1.8), encoded by NP_217918.
- glc D c D-Glucose + atp c ATP C10H12N5O13P3 → adp c ADP C10H12N5O10P2 + h c H+ + g6p c D-Glucose 6-phosphate in the cytosol. atp c+glc D c→adp c+g6p c+h c (EC 2.7.1.2, 2.7.1.1), encoded by NP_215164.
- g6p c D-Glucose 6-phosphate → g6p B c Beta D glucose 6 phosphate C6H11O9P in the cytosol. g6p c→g6p B c (EC 5.3.1.9, 5.1.3.15), encoded by NP_215461.
- g6p B c Beta D glucose 6 phosphate C6H11O9P ⇌ f6p B c Beta-D-Fructose 6-phosphate in the cytosol. g6p B c⇌f6p B c (EC 5.3.1.9), encoded by NP_215461.
- g6p c D-Glucose 6-phosphate ⇌ f6p c D-Fructose 6-phosphate in the cytosol. g6p c⇌f6p c (EC 5.3.1.9), encoded by NP_215461.
- atp c ATP C10H12N5O13P3 + f6p c D-Fructose 6-phosphate → adp c ADP C10H12N5O10P2 + h c H+ + fdp c D-Fructose 1,6-bisphosphate in the cytosol. atp c+f6p c→adp c+fdp c+h c (EC 2.7.1.11), encoded by NP_217526 or NP_216545.
- fdp c D-Fructose 1,6-bisphosphate + h2o c H2O H2O → pi c Phosphate + f6p c D-Fructose 6-phosphate in the cytosol. fdp c+h2o c→f6p c+pi c (EC 3.1.3.11), encoded by NP_215615.
- man6p c D-Mannose 6-phosphate ⇌ f6p c D-Fructose 6-phosphate in the cytosol. man6p c⇌f6p c (EC 5.3.1.8), encoded by NP_217772.
- allul6p c Allulose 6-phosphate ⇌ f6p c D-Fructose 6-phosphate in the cytosol. allul6p c⇌f6p c, encoded by NP_215924.
- xu5p D c D-Xylulose 5-phosphate + e4p c D-Erythrose 4-phosphate ⇌ g3p c Glyceraldehyde 3-phosphate + f6p c D-Fructose 6-phosphate in the cytosol. e4p c+xu5p D c⇌f6p c+g3p c (EC 2.2.1.1), encoded by NP_215965.
- fdp c D-Fructose 1,6-bisphosphate ⇌ g3p c Glyceraldehyde 3-phosphate + dhap c Dihydroxyacetone phosphate in the cytosol. fdp c⇌dhap c+g3p c (EC 4.1.2.13), encoded by NP_214877.
- s17bp c Sedoheptulose 1,7-bisphosphate ⇌ dhap c Dihydroxyacetone phosphate + e4p c D-Erythrose 4-phosphate in the cytosol. s17bp c⇌dhap c+e4p c (EC 4.1.2.13), encoded by NP_214877.
- r5p c Alpha-D-Ribose 5-phosphate + g3p c Glyceraldehyde 3-phosphate + gln L c L-Glutamine → pydx5p c Pyridoxal 5'-phosphate + unk2 BS c Unknown 2 C5H17O11NP in the cytosol. g3p c+gln L c+r5p c→pydx5p c+unk2 BS c, no gene assigned.
- pdx5p c Pyridoxine 5'-phosphate + o2 c O2 O2 ⇌ h2o2 c Hydrogen peroxide + pydx5p c Pyridoxal 5'-phosphate in the cytosol. o2 c+pdx5p c⇌h2o2 c+pydx5p c (EC 1.4.3.5), encoded by NP_217123.
- 2 h2o2 c Hydrogen peroxide → 2 h2o c H2O H2O + o2 c O2 O2 in the cytosol. 2.0h2o2 c→2.0h2o c+o2 c (EC 1.11.1.6, 1.11.1.21), encoded by NP_216424.
- pydxn c Pyridoxine + o2 c O2 O2 ⇌ h2o2 c Hydrogen peroxide + pydx c Pyridoxal in the cytosol. o2 c+pydxn c⇌h2o2 c+pydx c (EC 1.4.3.5, 1.1.3.12), encoded by NP_217123.
- h2o2 c Hydrogen peroxide + met L c L-Methionine → metox c L Methionine S oxide C5H11NO3S + h2o c H2O H2O in the cytosol. h2o2 c+met L c→h2o c+metox c, encoded by NP_214651.
- metox c L Methionine S oxide C5H11NO3S + trdrd c Reduced thioredoxin → met L c L-Methionine + trdox c Oxidized thioredoxin + h2o c H2O H2O in the cytosol. trdrd c+metox c→h2o c+met L c+trdox c (EC 1.8.4.13, 1.8.4.14), encoded by NP_214651.
- h2o2 c Hydrogen peroxide + trdrd c Reduced thioredoxin → trdox c Oxidized thioredoxin + 2 h2o c H2O H2O in the cytosol. h2o2 c+trdrd c→2.0h2o c+trdox c (EC 1.11.1.16, 1.11.1.15), no gene assigned.
- g1p c D-Glucose 1-phosphate ⇌ g6p c D-Glucose 6-phosphate in the cytosol. g1p c⇌g6p c (EC 5.4.2.8, 5.4.2.5, 5.4.2.2), encoded by NP_217774 or NP_217584 or NP_217958.
- udpg c UDPglucose + g6p c D-Glucose 6-phosphate → h c H+ + tre6p c Alpha,alpha'-Trehalose 6-phosphate + udp c UDP C9H11N2O12P2 in the cytosol. g6p c+udpg c→h c+tre6p c+udp c (EC 2.4.1.15), encoded by NP_218007.
- tre6p c Alpha,alpha'-Trehalose 6-phosphate + h2o c H2O H2O → glc D c D-Glucose + g6p c D-Glucose 6-phosphate in the cytosol. h2o c+tre6p c→g6p c+glc D c (EC 3.2.1.122, 3.2.1.93), encoded by NP_216987 or NP_214640.
- nad c Nicotinamide adenine dinucleotide + glc D c D-Glucose → h c H+ + nadh c Nicotinamide adenine dinucleotide - reduced + g15lac c D Glucono 1 5 lactone C6H10O6 in the cytosol. glc D c+nad c→h c+nadh c+g15lac c (EC 1.1.1.118, 1.1.1.121), encoded by NP_217373 or NP_215999 or NP_215442 or NP_218047 or NP_215201 or YP_177905 or NP_215283 or NP_216230 or NP_215866 or NP_216457 or NP_216444 or NP_218065 or NP_218076 or NP_218066 or NP_214662 or NP_217266 or NP_216518.
- tre6p c Alpha,alpha'-Trehalose 6-phosphate + h2o c H2O H2O → pi c Phosphate + tre c Trehalose in the cytosol. h2o c+tre6p c→pi c+tre c (EC 3.1.3.12), encoded by NP_214923.
- udp c UDP C9H11N2O12P2 + atp c ATP C10H12N5O13P3 ⇌ utp c UTP C9H11N2O15P3 + adp c ADP C10H12N5O10P2 in the cytosol. atp c+udp c⇌adp c+utp c (EC 2.7.4.6), encoded by NP_216961.
- utp c UTP C9H11N2O15P3 + atp c ATP C10H12N5O13P3 + h2o c H2O H2O + gln L c L-Glutamine → pi c Phosphate + adp c ADP C10H12N5O10P2 + 2 h c H+ + glu L c L-Glutamate + ctp c CTP C9H12N3O14P3 in the cytosol. atp c+gln L c+h2o c+utp c→adp c+ctp c+glu L c+2.0h c+pi c (EC 6.3.4.2), encoded by NP_216215.
- atp c ATP C10H12N5O13P3 + ump c UMP C9H11N2O9P ⇌ adp c ADP C10H12N5O10P2 + udp c UDP C9H11N2O12P2 in the cytosol. atp c+ump c⇌adp c+udp c (EC 2.7.4.22, 2.7.4.14, 2.7.4.4), encoded by NP_216228 or NP_215247 or NP_217399.
- nad c Nicotinamide adenine dinucleotide + 4abutn c 4-Aminobutanal + h2o c H2O H2O → 4abut c 4-Aminobutanoate + 2 h c H+ + nadh c Nicotinamide adenine dinucleotide - reduced in the cytosol. 4abutn c+h2o c+nad c→4abut c+2.0h c+nadh c (EC 1.2.1.3, 1.2.1.19), encoded by NP_215267 or YP_177953 or NP_214972 or NP_215703 or NP_215282 or NP_214737 or NP_214748 or NP_214661 or NP_217374 or NP_216247.
- 2 nad c Nicotinamide adenine dinucleotide + udpg c UDPglucose + h2o c H2O H2O → 3 h c H+ + 2 nadh c Nicotinamide adenine dinucleotide - reduced + udpglcur c UDP-D-glucuronate in the cytosol. h2o c+2.0nad c+udpg c→3.0h c+2.0nadh c+udpglcur c (EC 1.1.1.22), encoded by NP_214836.
- nad c Nicotinamide adenine dinucleotide + 4mzym int1 c 4 Methylzymosterol intermediate 1 C29H46O3 → h c H+ + nadh c Nicotinamide adenine dinucleotide - reduced + co2 c CO2 CO2 + 4mzym int2 c 4 Methylzymosterol intermediate 2 C28H44O in the cytosol. nad c+4mzym int1 c→co2 c+h c+nadh c+4mzym int2 c (EC 5.3.3.1), encoded by NP_215622.
- amacald c Aminoacetaldehyde C2H5NO + nad c Nicotinamide adenine dinucleotide + h2o c H2O H2O → h c H+ + nadh c Nicotinamide adenine dinucleotide - reduced + gly c Glycine in the cytosol. h2o c+nad c+amacald c→gly c+h c+nadh c, encoded by NP_215267 or YP_177953 or NP_214972 or NP_215703 or NP_214737 or NP_215282 or NP_214748 or NP_214661 or NP_216247 or NP_217374.
- 5cmhmsa c 2-Hydroxy-5-carboxymethylmuconate-Semialdehyde + nad c Nicotinamide adenine dinucleotide + h2o c H2O H2O → 2 h c H+ + nadh c Nicotinamide adenine dinucleotide - reduced + 5cmhm c 5-Carboxymethyl-2-hydroxymuconate in the cytosol. h2o c+nad c+5cmhmsa c→2.0h c+nadh c+5cmhm c (EC 1.2.1.60, 1.1.1.312), encoded by NP_215267 or YP_177953 or NP_214972 or NP_215703 or NP_214737 or NP_215282 or NP_214748 or NP_214661 or NP_216247 or NP_217374.
- 3hhdcoa c (S)-3-Hydroxyhexadecanoyl-CoA + nad c Nicotinamide adenine dinucleotide → h c H+ + nadh c Nicotinamide adenine dinucleotide - reduced + 3ohdcoa c 3-Oxohexadecanoyl-CoA in the cytosol. 3hhdcoa c+nad c→3ohdcoa c+h c+nadh c (EC 1.1.1.211, 1.1.1.35), encoded by NP_215375.
- nad c Nicotinamide adenine dinucleotide + ocdcal c Octadecanal C18H36O + h2o c H2O H2O → 2 h c H+ + nadh c Nicotinamide adenine dinucleotide - reduced + ocdca c Octadecanoate (n-C18:0) in the cytosol. h2o c+nad c+ocdcal c→2.0h c+nadh c+ocdca c, encoded by NP_215267 or YP_177953 or NP_214972 or NP_215703 or NP_214737 or NP_215282 or NP_214748 or NP_214661 or NP_216247 or NP_217374.
- hcys L c L-Homocysteine + 5mthf c 5-Methyltetrahydrofolate → h c H+ + met L c L-Methionine + thf c 5,6,7,8-Tetrahydrofolate in the cytosol. 5mthf c+hcys L c→h c+met L c+thf c (EC 2.1.1.13), encoded by NP_215649 or NP_216640.
- hcys L c L-Homocysteine + mhpglu_c_5 Methyltetrahydropteroyltri L glutamate C25H36N8O12 → hpglu_c_Tetrahydropteroyltri L glutamate C24H34N8O12 + met L c L-Methionine in the cytosol. hcys L c+mhpglu c→met L c+hpglu c (EC 2.1.1.14), encoded by NP_215649.
- suchms c O-Succinyl-L-homoserine + h2s c Hydrogen sulfide ⇌ hcys L c L-Homocysteine + succ c Succinate in the cytosol. h2s c+suchms c⇌hcys L c+succ c (EC 2.5.1.48), encoded by NP_214905 or NP_215595 or NP_217857.
- hcys L c L-Homocysteine + amet c S-Adenosyl-L-methionine → ahcys c S-Adenosyl-L-homocysteine + h c H+ + met L c L-Methionine in the cytosol. amet c+hcys L c→ahcys c+h c+met L c (EC 2.1.1.10), encoded by NP_216974.
- hcys L c L-Homocysteine + ser L c L-Serine → cyst L c L-Cystathionine + h2o c H2O H2O in the cytosol. hcys L c+ser L c→cyst L c+h2o c (EC 4.2.1.22), encoded by YP_177868 or YP_177762 or YP_177782 or NP_215852.
- cyst L c L-Cystathionine + h2o c H2O H2O → hcys L c L-Homocysteine + pyr c Pyruvate + nh4 c Ammonium in the cytosol. cyst L c+h2o c→hcys L c+nh4 c+pyr c (EC 4.4.1.8), encoded by NP_214905 or NP_215595 or NP_216810 or NP_214589 or NP_217857.
- acser c O-Acetyl-L-serine + h2s c Hydrogen sulfide → ac c Acetate + h c H+ + cys L c L-Cysteine in the cytosol. acser c+h2s c→ac c+cys L c+h c (EC 2.5.1.65, 2.5.1.47), encoded by YP_177868 or NP_218201 or NP_215852.
- paps c 3'-Phosphoadenylyl sulfate + trdrd c Reduced thioredoxin → 2 h c H+ + pap c Adenosine 3',5'-bisphosphate + trdox c Oxidized thioredoxin + so3 c Sulfite in the cytosol. paps c+trdrd c→2.0h c+pap c+so3 c+trdox c (EC 1.8.4.8), encoded by NP_216908.
- metsox R L c L-methionine-R-sulfoxide + trdrd c Reduced thioredoxin → met L c L-Methionine + trdox c Oxidized thioredoxin + h2o c H2O H2O in the cytosol. metsox R L c+trdrd c→h2o c+met L c+trdox c (EC 1.8.4.14), no gene assigned.
- akg c 2-Oxoglutarate + ptrc c Putrescine → glu L c L-Glutamate + 4abutn c 4-Aminobutanal in the cytosol. akg c+ptrc c→4abutn c+glu L c (EC 2.6.1.29, 2.6.1.82), encoded by NP_216171 or NP_217105 or NP_217846.
- akg c 2-Oxoglutarate + orn__L_c_L Ornithine C5H13N2O2 → glu L c L-Glutamate + glu5sa c L-Glutamate 5-semialdehyde in the cytosol. akg c+orn L c→glu L c+glu5sa c (EC 2.6.1.13), encoded by NP_216171 or NP_217105 or NP_217807 or NP_217846.
- akg c 2-Oxoglutarate + taur c Taurine C2H7NO3S + o2 c O2 O2 → h c H+ + co2 c CO2 CO2 + succ c Succinate + so3 c Sulfite + aacald c Aminoacetaldehyde in the cytosol. akg c+o2 c+taur c→aacald c+co2 c+h c+so3 c+succ c (EC 1.14.11.17), encoded by NP_217923.
- leu L c L-Leucine + trnaleu c TRNA(Leu) + atp c ATP C10H12N5O13P3 → amp c AMP C10H12N5O7P + leutrna c L-Leucyl-tRNA(Leu) + ppi c Diphosphate in the cytosol. atp c+leu L c+trnaleu c→amp c+leutrna c+ppi c (EC 6.1.1.4), encoded by NP_214555.
- chor c Chorismate + gln L c L-Glutamine → 4adcho c 4-amino-4-deoxychorismate + glu L c L-Glutamate in the cytosol. chor c+gln L c→4adcho c+glu L c (EC 2.6.1.85), no gene assigned.
- chor c Chorismate + gln L c L-Glutamine → anth c Anthranilate + h c H+ + glu L c L-Glutamate + pyr c Pyruvate in the cytosol. chor c+gln L c→anth c+glu L c+h c+pyr c (EC 4.1.3.27), encoded by NP_216125.
- anth c Anthranilate + prpp c 5-Phospho-alpha-D-ribose 1-diphosphate → pran c N-(5-Phospho-D-ribosyl)anthranilate + ppi c Diphosphate in the cytosol. anth c+prpp c→ppi c+pran c (EC 2.4.2.18), encoded by NP_216708.
- 3hocoa c (S)-3-Hydroxyoctanoyl-CoA ⇌ oc2coa c Trans-Oct-2-enoyl-CoA + h2o c H2O H2O in the cytosol. 3hocoa c⇌h2o c+oc2coa c (EC 4.2.1.17, 4.2.1.74), encoded by NP_215420 or NP_215586 or NP_215658 or NP_215486 or NP_215657 or NP_215375 or NP_218033 or NP_217347 or NP_214736 or NP_218291 or NP_217555 or NP_217195.
- 3mob c 3-Methyl-2-oxobutanoate + mlthf c 5,10-Methylenetetrahydrofolate + h2o c H2O H2O → thf c 5,6,7,8-Tetrahydrofolate + 2dhp c 2-Dehydropantoate in the cytosol. 3mob c+h2o c+mlthf c→2dhp c+thf c (EC 2.1.2.11), encoded by NP_216741.
- accoa c Acetyl-CoA + ser L c L-Serine ⇌ acser c O-Acetyl-L-serine + coa c Coenzyme A in the cytosol. accoa c+ser L c⇌acser c+coa c (EC 2.3.1.30), encoded by NP_216851.
- acser c O-Acetyl-L-serine + tsul c Thiosulfate → ac c Acetate + scys L c S-Sulfo-L-cysteine in the cytosol. acser c+tsul c→ac c+scys L c (EC 2.5.1.47), encoded by YP_177868 or NP_214905 or NP_215595 or YP_177762 or NP_217857 or NP_215852.
- 2maacoa c 2-Methyl-3-acetoacetyl-CoA + coa c Coenzyme A → accoa c Acetyl-CoA + ppcoa c Propanoyl-CoA in the cytosol. coa c+2maacoa c→accoa c+ppcoa c (EC 2.3.1.9, 2.3.1.16), encoded by NP_218073 or NP_218063 or NP_215374 or NP_215839 or NP_214757 or NP_215590.
- ttdca c Tetradecanoate (n-C14:0) + atp c ATP C10H12N5O13P3 + coa c Coenzyme A → amp c AMP C10H12N5O7P + ppi c Diphosphate + tdcoa c Tetradecanoyl-CoA (n-C14:0CoA) in the cytosol. atp c+coa c+ttdca c→amp c+ppi c+tdcoa c, encoded by NP_214728 or NP_218023 or NP_216266 or NP_216900 or NP_218343 or NP_215574 or NP_218078 or NP_214613 or NP_217446 or NP_217466 or NP_217021 or NP_214633 or NP_215701 or NP_215722 or YP_177983 or NP_214784 or NP_216045 or NP_216703 or NP_216441 or NP_215065 or NP_214680 or NP_218184 or NP_217457 or NP_215943 or NP_217605.
- tdcoa c Tetradecanoyl-CoA (n-C14:0CoA) + h2o c H2O H2O → h c H+ + ttdca c Tetradecanoate (n-C14:0) + coa c Coenzyme A in the cytosol. h2o c+tdcoa c→coa c+h c+ttdca c (EC 3.1.2.2), encoded by NP_216134 or NP_217121.
- adp c ADP C10H12N5O10P2 + ppap c Propanoyl phosphate ⇌ ppa c Propionate (n-C3:0) + atp c ATP C10H12N5O13P3 in the cytosol. adp c+ppap c⇌atp c+ppa c (EC 2.7.2.15), encoded by NP_214923.
- 3oxoadp c 3-Oxoadipate + succoa c Succinyl-CoA → succ c Succinate + oxadpcoa c 3-Oxoadipyl-CoA in the cytosol. succoa c+3oxoadp c→oxadpcoa c+succ c (EC 2.8.3.6), no gene assigned.
- tdecoa c Tetradecenoyl-CoA (n-C14:1CoA) → td2coa c Trans-Tetradec-2-enoyl-CoA in the cytosol. tdecoa c→td2coa c (EC 5.3.3.8), encoded by NP_215375.
- 3htdcoa c (S)-3-Hydroxytetradecanoyl-CoA ⇌ td2coa c Trans-Tetradec-2-enoyl-CoA + h2o c H2O H2O in the cytosol. 3htdcoa c⇌h2o c+td2coa c (EC 4.2.1.17, 4.2.1.74), encoded by NP_215420 or NP_215586 or NP_215658 or NP_215486 or NP_215657 or NP_215375 or NP_218033 or NP_217347 or NP_214736 or NP_218291 or NP_217555 or NP_217195.
- occoa c Octanoyl-CoA (n-C8:0CoA) + h2o c H2O H2O → octa c Octanoate (n-C8:0) + h c H+ + coa c Coenzyme A in the cytosol. h2o c+occoa c→coa c+h c+octa c, encoded by NP_216134 or NP_217121.
- trnapro c TRNA(Pro) + pro L c L-Proline + atp c ATP C10H12N5O13P3 → amp c AMP C10H12N5O7P + protrna c L-Prolyl-tRNA(Pro) + ppi c Diphosphate in the cytosol. atp c+pro L c+trnapro c→amp c+ppi c+protrna c (EC 6.1.1.15), encoded by NP_217361.
- h2o c H2O H2O + gln L c L-Glutamine → glu L c L-Glutamate + nh4 c Ammonium in the cytosol. gln L c+h2o c→glu L c+nh4 c (EC 1.4.1.13, 1.4.7.1, 6.3.5.2, 6.3.5.5, 6.3.5.4, 3.5.1.38, 3.5.1.2, 4.3.3.6, 6.3.4.2), encoded by NP_216125.
- prpp c 5-Phospho-alpha-D-ribose 1-diphosphate + h2o c H2O H2O + gln L c L-Glutamine → glu L c L-Glutamate + ppi c Diphosphate + pram c 5-Phospho-beta-D-ribosylamine in the cytosol. gln L c+h2o c+prpp c→glu L c+ppi c+pram c (EC 2.4.2.14), encoded by NP_215323.
- 2 atp c ATP C10H12N5O13P3 + h2o c H2O H2O + hco3 c Bicarbonate + gln L c L-Glutamine → pi c Phosphate + 2 adp c ADP C10H12N5O10P2 + 2 h c H+ + glu L c L-Glutamate + cbp c Carbamoyl phosphate in the cytosol. 2.0atp c+gln L c+h2o c+hco3 c→2.0adp c+cbp c+glu L c+2.0h c+pi c (EC 6.3.5.5), encoded by NP_215899 or YP_177804.
- asp L c L-Aspartate + cbp c Carbamoyl phosphate → pi c Phosphate + h c H+ + cbasp c N-Carbamoyl-L-aspartate in the cytosol. asp L c+cbp c→cbasp c+h c+pi c (EC 2.1.3.2), encoded by NP_215896.
- asp L c L-Aspartate + atp c ATP C10H12N5O13P3 + h2o c H2O H2O + gln L c L-Glutamine → amp c AMP C10H12N5O7P + h c H+ + glu L c L-Glutamate + asn L c L-Asparagine + ppi c Diphosphate in the cytosol. asp L c+atp c+gln L c+h2o c→amp c+asn L c+glu L c+h c+ppi c (EC 6.3.5.4), encoded by NP_216717.
- prlp c 5-[(5-phospho-1-deoxyribulos-1-ylamino)methylideneamino]-1-(5-phosphoribosyl)imidazole-4-carboxamide + gln L c L-Glutamine → aicar c 5-Amino-1-(5-Phospho-D-ribosyl)imidazole-4-carboxamide + h c H+ + glu L c L-Glutamate + eig3p c D-erythro-1-(Imidazol-4-yl)glycerol 3-phosphate in the cytosol. gln L c+prlp c→aicar c+eig3p c+glu L c+h c, no gene assigned.
- eig3p c D-erythro-1-(Imidazol-4-yl)glycerol 3-phosphate → imacp c 3-(Imidazol-4-yl)-2-oxopropyl phosphate + h2o c H2O H2O in the cytosol. eig3p c→h2o c+imacp c (EC 4.2.1.19), encoded by NP_216117.
- atp c ATP C10H12N5O13P3 + h2o c H2O H2O + xmp c Xanthosine 5'-phosphate + gln L c L-Glutamine → amp c AMP C10H12N5O7P + 2 h c H+ + gmp c GMP C10H12N5O8P + glu L c L-Glutamate + ppi c Diphosphate in the cytosol. atp c+gln L c+h2o c+xmp c→amp c+glu L c+gmp c+2.0h c+ppi c (EC 6.3.5.2), encoded by NP_217913.
- uri c Uridine + h2o c H2O H2O → rib D c D-Ribose + ura c Uracil in the cytosol. h2o c+uri c→rib D c+ura c (EC 3.2.2.3), encoded by NP_217910.
- ura c Uracil + prpp c 5-Phospho-alpha-D-ribose 1-diphosphate → ppi c Diphosphate + ump c UMP C9H11N2O9P in the cytosol. prpp c+ura c→ppi c+ump c (EC 2.4.2.9), encoded by NP_217826.
- fum c Fumarate + asp L c L-Aspartate → h c H+ + succ c Succinate + iasp c Iminoaspartate in the cytosol. asp L c+fum c→h c+iasp c+succ c, encoded by NP_214762 or NP_216111 or NP_217835 or NP_216068.
- fum c Fumarate + h2o c H2O H2O ⇌ mal L c L-Malate in the cytosol. fum c+h2o c⇌mal L c (EC 4.2.1.2), encoded by NP_215614.
- mal L c L-Malate + q8 c Ubiquinone-8 → oaa c Oxaloacetate + q8h2 c Ubiquinol-8 in the cytosol. mal L c+q8 c→oaa c+q8h2 c, encoded by NP_217368.
- mqn8 c Menaquinone 8 + mal L c L-Malate → mql8 c Menaquinol 8 + oaa c Oxaloacetate in the cytosol. mal L c+mqn8 c→mql8 c+oaa c, encoded by NP_217368.
- ddcacoa c Dodecanoyl-CoA (n-C12:0CoA) + h2o c H2O H2O → h c H+ + ddca c Dodecanoate (n-C12:0) + coa c Coenzyme A in the cytosol. ddcacoa c+h2o c→coa c+ddca c+h c (EC 3.1.2.2), encoded by NP_216134 or NP_217121.
- frdp c Farnesyl diphosphate + 5 ipdp c Isopentenyl diphosphate → 5 ppi c Diphosphate + octdp c All-trans-Octaprenyl diphosphate in the cytosol. frdp c+5.0ipdp c→octdp c+5.0ppi c (EC 2.5.1.90), encoded by NP_215076 or YP_177970.
- s7p c Sedoheptulose 7-phosphate → gmhep7p c D-Glycero-D-manno-heptose 7-phosphate in the cytosol. s7p c→gmhep7p c (EC 5.3.1.28), encoded by NP_214627.
- indole c Indole + ser L c L-Serine → trp L c L-Tryptophan + h2o c H2O H2O in the cytosol. indole c+ser L c→h2o c+trp L c (EC 4.2.1.122, 4.2.1.20), no gene assigned.
- trp L c L-Tryptophan + atp c ATP C10H12N5O13P3 + trnatrp c TRNA(Trp) → amp c AMP C10H12N5O7P + ppi c Diphosphate + trptrna c L-Tryptophanyl-tRNA(Trp) in the cytosol. atp c+trnatrp c+trp L c→amp c+ppi c+trptrna c (EC 6.1.1.2), encoded by NP_217853.
- ser L c L-Serine + 3ig3p c C'-(3-Indolyl)-glycerol 3-phosphate → g3p c Glyceraldehyde 3-phosphate + trp L c L-Tryptophan + h2o c H2O H2O in the cytosol. 3ig3p c+ser L c→g3p c+h2o c+trp L c (EC 4.2.1.20), no gene assigned.
- uamr c UDP-N-acetylmuramate + LalaDgluMdap c L-alanine-D-glutamate-meso-2,6-diaminoheptanedioate + atp c ATP C10H12N5O13P3 → pi c Phosphate + adp c ADP C10H12N5O10P2 + h c H+ + ugmd c UDP-N-acetylmuramoyl-L-alanyl-D-gamma-glutamyl-meso-2,6-diaminopimelate in the cytosol. LalaDgluMdap c+atp c+uamr c→adp c+h c+pi c+ugmd c, encoded by NP_216668.
- uamr c UDP-N-acetylmuramate + LalaDgluMdapDala c L-alanine-D-glutamate-meso-2,6-diaminoheptanedioate-D-alanine + atp c ATP C10H12N5O13P3 → pi c Phosphate + adp c ADP C10H12N5O10P2 + h c H+ + um4p c UDP-N-acetylmuramoyl-L-alanyl-D-gamma-glutamyl-meso-2,6-diaminopimelate-D-alanine in the cytosol. LalaDgluMdapDala c+atp c+uamr c→adp c+h c+pi c+um4p c, encoded by NP_216668.
- nadph c Nicotinamide adenine dinucleotide phosphate - reduced + 2dmmq7 c 2 Demethylmenaquinone 7 C45H62O2 + amet c S-Adenosyl-L-methionine → ahcys c S-Adenosyl-L-homocysteine + nadp c Nicotinamide adenine dinucleotide phosphate + mql7_c_Menaquinol 7 C46H66O2 in the cytosol. amet c+nadph c+2dmmq7 c→ahcys c+nadp c+mql7 c, encoded by YP_177738.
- icit c Isocitrate → succ c Succinate + glx c Glyoxylate in the cytosol. icit c→glx c+succ c (EC 4.1.3.1), encoded by YP_177728.
- cit c Citrate ⇌ icit c Isocitrate in the cytosol. cit c⇌icit c (EC 4.2.1.3), encoded by NP_215991.
- h2o c H2O H2O + 10fthf c 10-Formyltetrahydrofolate → for c Formate + h c H+ + thf c 5,6,7,8-Tetrahydrofolate in the cytosol. 10fthf c+h2o c→for c+h c+thf c (EC 3.5.1.10), encoded by NP_217480.
- mettrna c L-Methionyl-tRNA (Met) + 10fthf c 10-Formyltetrahydrofolate → h c H+ + thf c 5,6,7,8-Tetrahydrofolate + fmettrna c N-Formylmethionyl-tRNA in the cytosol. 10fthf c+mettrna c→fmettrna c+h c+thf c (EC 2.1.2.9), encoded by NP_215922.
- nadph c Nicotinamide adenine dinucleotide phosphate - reduced + fol c Folate → nadp c Nicotinamide adenine dinucleotide phosphate + dhf c 7,8-Dihydrofolate in the cytosol. nadph c+fol c→dhf c+nadp c (EC 1.5.1.3), encoded by NP_217279.
- imp c IMP C10H11N4O8P + asp L c L-Aspartate + gtp c GTP C10H12N5O14P3 → pi c Phosphate + gdp c GDP C10H12N5O11P2 + 2 h c H+ + dcamp c N6-(1,2-Dicarboxyethyl)-AMP in the cytosol. asp L c+gtp c+imp c→dcamp c+gdp c+2.0h c+pi c (EC 6.3.4.4), encoded by NP_214871.
- 2 amet c S-Adenosyl-L-methionine + pg161 c Phosphatidylglycerol (dihexadec-9-enoyl, n-C16:1) → cpg160 c Cyclopropane phosphatidylglycerol (dihexadec-9,10-cyclo-anoyl, n-C16:0 cyclo) + 2 ahcys c S-Adenosyl-L-homocysteine + 2 h c H+ in the cytosol. 2.0amet c+pg161 c→2.0ahcys c+cpg160 c+2.0h c (EC 2.1.1.79), encoded by NP_215159 or NP_215158 or NP_215157 or NP_217909 or NP_215017.
- pe161 c Phosphatidylethanolamine (dihexadec-9enoyl, n-C16:1) + 2 amet c S-Adenosyl-L-methionine → 2 ahcys c S-Adenosyl-L-homocysteine + 2 h c H+ + cpe160 c Cyclopropane phosphatidylethanolamine (dihexadec-9,10-cyclo-anoyl, n-C16:0 cyclo) in the cytosol. 2.0amet c+pe161 c→2.0ahcys c+cpe160 c+2.0h c (EC 2.1.1.79), encoded by NP_215159 or NP_215158 or NP_215157 or NP_217909 or NP_215017.
- dtbt c Dethiobiotin + amet c S-Adenosyl-L-methionine + s c Sulfur → h c H+ + btn c Biotin + met L c L-Methionine + dad 5 c 5'-Deoxyadenosine in the cytosol. amet c+dtbt c+s c→btn c+dad 5 c+h c+met L c (EC 2.8.1.6), encoded by NP_216105.
- 2ombzl c 2-Octaprenyl-6-methoxy-1,4-benzoquinol + amet c S-Adenosyl-L-methionine → ahcys c S-Adenosyl-L-homocysteine + h c H+ + 2ommbl c 2-Octaprenyl-3-methyl-6-methoxy- 1,4-benzoquinol in the cytosol. 2ombzl c+amet c→2ommbl c+ahcys c+h c (EC 2.1.1.201), encoded by YP_177738.
- acon T c Trans-Aconitate + amet c S-Adenosyl-L-methionine → ahcys c S-Adenosyl-L-homocysteine + aconm c E-3-carboxy-2-pentenedioate 6-methyl ester in the cytosol. acon T c+amet c→aconm c+ahcys c (EC 2.1.1.144), encoded by NP_214808.
- pg181 c Phosphatidylglycerol (dioctadec-11-enoyl, n-C18:1) + 2 amet c S-Adenosyl-L-methionine → 2 ahcys c S-Adenosyl-L-homocysteine + 2 h c H+ + cpg180 c Cyclopropane phosphatidylglycerol (dioctadec-11,12-cyclo-anoyl, n-C18:0 cyclo) in the cytosol. 2.0amet c+pg181 c→2.0ahcys c+cpg180 c+2.0h c (EC 2.1.1.79), encoded by NP_215159 or NP_215158 or NP_215157 or NP_217909 or NP_215017.
- amet c S-Adenosyl-L-methionine + copre4 c Cobalt-precorrin 4 → ahcys c S-Adenosyl-L-homocysteine + h c H+ + copre5 c Cobalt-precorrin 5 in the cytosol. amet c+copre4 c→ahcys c+h c+copre5 c (EC 2.1.1.133), encoded by NP_216587.
- dcacoa c Decanoyl-CoA (n-C10:0CoA) + h2o c H2O H2O → h c H+ + dca c Decanoate (n-C10:0) + coa c Coenzyme A in the cytosol. dcacoa c+h2o c→coa c+dca c+h c (EC 3.1.2.2), encoded by NP_216134 or NP_217121.
- udpg c UDPglucose ⇌ udpgal c UDPgalactose in the cytosol. udpg c⇌udpgal c (EC 5.1.3.2), encoded by NP_215015 or YP_178015.
- uacgam c UDP-N-acetyl-D-glucosamine + uagmda c Undecaprenyl-diphospho-N-acetylmuramoyl-L-alanyl-D-glutamyl-meso-2,6-diaminopimeloyl-D-alanyl-D-alanine → uaagmda c Undecaprenyl-diphospho-N-acetylmuramoyl-(N-acetylglucosamine)-L-ala-D-glu-meso-2,6-diaminopimeloyl-D-ala-D-ala + h c H+ + udp c UDP C9H11N2O12P2 in the cytosol. uacgam c+uagmda c→h c+uaagmda c+udp c (EC 2.4.1.227), encoded by NP_216669.
- uacgam c UDP-N-acetyl-D-glucosamine ⇌ uacgala_c_UDP N acetyl D galactosamine C17H25N3O17P2 in the cytosol. uacgam c⇌uacgala c (EC 5.1.3.2, 5.1.3.7), encoded by NP_215015 or YP_177737 or YP_178015.
- 6pgc c 6-Phospho-D-gluconate → 2ddg6p c 2-Dehydro-3-deoxy-D-gluconate 6-phosphate + h2o c H2O H2O in the cytosol. 6pgc c→2ddg6p c+h2o c (EC 4.2.1.12), encoded by NP_214703.
- cdpdtdec7eg c CDP-1,2-ditetradec-7-enoylglycerol + h2o c H2O H2O → 2 h c H+ + cmp c CMP C9H12N3O8P + pa141 c 1,2-ditetradec-7-enoyl-sn-glycerol 3-phosphate in the cytosol. cdpdtdec7eg c+h2o c→cmp c+2.0h c+pa141 c (EC 3.6.1.26), encoded by NP_216805.
- 23dhmp m (R)-2,3-Dihydroxy-3-methylpentanoate → h2o m H2O H2O + 3mop m (S)-3-Methyl-2-oxopentanoate in the mitochondria. 23dhmp m→3mop m+h2o m (EC 4.2.1.9), encoded by NP_214703.
- ile L m L-Isoleucine + akg m 2-Oxoglutarate ⇌ glu L m L-Glutamate + 3mop m (S)-3-Methyl-2-oxopentanoate in the mitochondria. akg m+ile L m⇌3mop m+glu L m (EC 2.6.1.42), encoded by NP_216726.
- leu L m L-Leucine + akg m 2-Oxoglutarate ⇌ 4mop m 4-Methyl-2-oxopentanoate + glu L m L-Glutamate in the mitochondria. akg m+leu L m⇌4mop m+glu L m (EC 2.6.1.6, 2.6.1.42, 2.6.1.67), encoded by NP_216726.
- glu L m L-Glutamate + acorn m N2-Acetyl-L-ornithine → orn m Ornithine + acglu m N-Acetyl-L-glutamate in the mitochondria. acorn m+glu L m→acglu m+orn m (EC 2.3.1.35), encoded by NP_216169.
- glu L m L-Glutamate + accoa m Acetyl-CoA → coa m Coenzyme A + acglu m N-Acetyl-L-glutamate + h m H+ in the mitochondria. accoa m+glu L m→acglu m+coa m+h m (EC 2.3.1.1), encoded by NP_216169.
- succ m Succinate + coa m Coenzyme A + atp m ATP C10H12N5O13P3 ⇌ succoa m Succinyl-CoA + adp m ADP C10H12N5O10P2 + pi m Phosphate in the mitochondria. atp m+coa m+succ m⇌adp m+pi m+succoa m (EC 6.2.1.5), no gene assigned.
- itacon m Itaconate C5H4O4 + coa m Coenzyme A + atp m ATP C10H12N5O13P3 ⇌ itaccoa m Itaconyl CoA C26H35N7O19P3S + adp m ADP C10H12N5O10P2 + pi m Phosphate in the mitochondria. atp m+coa m+itacon m⇌adp m+itaccoa m+pi m (EC 6.2.1.5), no gene assigned.
- 2 accoa m Acetyl-CoA ⇌ coa m Coenzyme A + aacoa m Acetoacetyl-CoA in the mitochondria. 2.0accoa m⇌aacoa m+coa m (EC 2.3.1.9), encoded by NP_218073 or NP_218063 or NP_215374 or NP_215839 or NP_214757 or NP_215590.
- coa m Coenzyme A + ac m Acetate + atp m ATP C10H12N5O13P3 → amp m AMP C10H12N5O7P + ppi m Diphosphate + accoa m Acetyl-CoA in the mitochondria. ac m+atp m+coa m→accoa m+amp m+ppi m (EC 6.2.1.1), encoded by NP_218184.
- 3mob m 3-Methyl-2-oxobutanoate + h2o m H2O H2O + accoa m Acetyl-CoA → coa m Coenzyme A + h m H+ + 3c3hmp m 3-Carboxy-3-hydroxy-4-methylpentanoate in the mitochondria. 3mob m+accoa m+h2o m→3c3hmp m+coa m+h m (EC 2.3.3.13), encoded by NP_218227.
- acald m Acetaldehyde + h m H+ + nadh m Nicotinamide adenine dinucleotide - reduced → etoh m Ethanol + nad m Nicotinamide adenine dinucleotide in the mitochondria. acald m+h m+nadh m→etoh m+nad m (EC 1.1.1.71, 1.1.1.1), encoded by NP_216775 or NP_217561 or NP_216378 or NP_217602.
- icit m Isocitrate + nad m Nicotinamide adenine dinucleotide ⇌ akg m 2-Oxoglutarate + co2 m CO2 CO2 + nadh m Nicotinamide adenine dinucleotide - reduced in the mitochondria. icit m+nad m⇌akg m+co2 m+nadh m (EC 1.1.1.41, 1.1.1.286), encoded by NP_217511.
- icit m Isocitrate + nadp m Nicotinamide adenine dinucleotide phosphate ⇌ nadph m Nicotinamide adenine dinucleotide phosphate - reduced + akg m 2-Oxoglutarate + co2 m CO2 CO2 in the mitochondria. icit m+nadp m⇌akg m+co2 m+nadph m (EC 1.1.1.42), encoded by NP_217856.
- 4hpro LT m Trans 4 Hydroxy L proline C5H9NO3 + nadp m Nicotinamide adenine dinucleotide phosphate ⇌ nadph m Nicotinamide adenine dinucleotide phosphate - reduced + 2 h m H+ + 1p3h5c m L 1 Pyrroline 3 hydroxy 5 carboxylate C5H6NO3 in the mitochondria. 4hpro LT m+nadp m⇌1p3h5c m+2.0h m+nadph m (EC 1.5.1.2, 1.5.1.12), encoded by YP_177953 or NP_215703 or NP_217374.
- nad m Nicotinamide adenine dinucleotide + 4hpro LT m Trans 4 Hydroxy L proline C5H9NO3 ⇌ 2 h m H+ + 1p3h5c m L 1 Pyrroline 3 hydroxy 5 carboxylate C5H6NO3 + nadh m Nicotinamide adenine dinucleotide - reduced in the mitochondria. 4hpro LT m+nad m⇌1p3h5c m+2.0h m+nadh m (EC 1.5.1.2, 1.5.1.12), encoded by YP_177953 or NP_215703 or NP_217374.
- 2 h2o m H2O H2O + 1p3h5c m L 1 Pyrroline 3 hydroxy 5 carboxylate C5H6NO3 + nad m Nicotinamide adenine dinucleotide → e4hglu m L erythro 4 Hydroxyglutamate C5H8NO5 + h m H+ + nadh m Nicotinamide adenine dinucleotide - reduced in the mitochondria. 1p3h5c m+2.0h2o m+nad m→e4hglu m+h m+nadh m (EC 1.2.1.88, 1.5.1.12), encoded by YP_177953 or NP_215703 or NP_217374.
- h2o m H2O H2O + nad m Nicotinamide adenine dinucleotide + 4hglusa m L 4 Hydroxyglutamate semialdehyde C5H9NO4 ⇌ e4hglu m L erythro 4 Hydroxyglutamate C5H8NO5 + 2 h m H+ + nadh m Nicotinamide adenine dinucleotide - reduced in the mitochondria. 4hglusa m+h2o m+nad m⇌e4hglu m+2.0h m+nadh m (EC 1.2.1.88), encoded by YP_177953 or NP_215703 or NP_217374.
- 3c4mop m 3-Carboxy-4-methyl-2-oxopentanoate + h m H+ → 4mop m 4-Methyl-2-oxopentanoate + co2 m CO2 CO2 in the mitochondria. 3c4mop m+h m→4mop m+co2 m (EC 1.1.1.85), encoded by NP_216726.
- nadph m Nicotinamide adenine dinucleotide phosphate - reduced + trdox m Oxidized thioredoxin + h m H+ → trdrd m Reduced thioredoxin + nadp m Nicotinamide adenine dinucleotide phosphate in the mitochondria. h m+nadph m+trdox m→nadp m+trdrd m (EC 1.6.4.5, 1.8.1.9), encoded by NP_218430.
- id3acald m Indole 3 acetaldehyde C10H9NO + h2o m H2O H2O + nadp m Nicotinamide adenine dinucleotide phosphate → ind3ac m Indole 3 acetate C10H8NO2 + nadph m Nicotinamide adenine dinucleotide phosphate - reduced + 2 h m H+ in the mitochondria. h2o m+id3acald m+nadp m→2.0h m+ind3ac m+nadph m (EC 1.2.1.5), encoded by NP_215267 or YP_177953 or NP_214972 or NP_215703 or NP_214737 or NP_215282 or NP_214748 or NP_214661 or NP_216247 or NP_217374.
- 2 h m H+ + quln m Quinolinate + prpp m 5-Phospho-alpha-D-ribose 1-diphosphate → ppi m Diphosphate + nicrnt m Nicotinate D-ribonucleotide + co2 m CO2 CO2 in the mitochondria. 2.0h m+prpp m+quln m→co2 m+nicrnt m+ppi m (EC 2.4.2.19), encoded by NP_216112.
- q6_m_Ubiquinone 6 C39H58O4 + h m H+ + nadh m Nicotinamide adenine dinucleotide - reduced → q6h2_m_Ubiquinol 6 C39H60O4 + nad m Nicotinamide adenine dinucleotide in the mitochondria. h m+nadh m+q6 m→nad m+q6h2 m (EC 1.6.99.3), encoded by NP_214906 or NP_216370.
- lald L m L-Lactaldehyde + h2o m H2O H2O + nad m Nicotinamide adenine dinucleotide → lac L m L-Lactate + 2 h m H+ + nadh m Nicotinamide adenine dinucleotide - reduced in the mitochondria. h2o m+nad m+lald L m→2.0h m+lac L m+nadh m (EC 1.2.1.22), encoded by NP_215267 or YP_177953 or NP_214972 or NP_215703 or NP_214737 or NP_215282 or NP_214748 or NP_214661 or NP_216247 or NP_217374.
- hicit m Homoisocitrate C7H7O7 + nad m Nicotinamide adenine dinucleotide ⇌ h m H+ + nadh m Nicotinamide adenine dinucleotide - reduced + oxag m Oxaloglutarate C7H5O7 in the mitochondria. hicit m+nad m⇌h m+nadh m+oxag m (EC 1.1.1.286, 1.1.1.87, 1.1.1.155), encoded by NP_217511.
- id3acald m Indole 3 acetaldehyde C10H9NO + h2o m H2O H2O + nad m Nicotinamide adenine dinucleotide → ind3ac m Indole 3 acetate C10H8NO2 + 2 h m H+ + nadh m Nicotinamide adenine dinucleotide - reduced in the mitochondria. h2o m+id3acald m+nad m→2.0h m+ind3ac m+nadh m (EC 1.2.1.3), encoded by NP_215267 or YP_177953 or NP_214972 or NP_214737 or NP_215282 or NP_214748 or NP_214661 or NP_216247 or NP_217374.
- h2o m H2O H2O + 4abutn m 4-Aminobutanal + nad m Nicotinamide adenine dinucleotide → 2 h m H+ + 4abut m 4-Aminobutanoate + nadh m Nicotinamide adenine dinucleotide - reduced in the mitochondria. 4abutn m+h2o m+nad m→4abut m+2.0h m+nadh m (EC 1.2.1.3, 1.2.1.19), encoded by NP_215267 or YP_177953 or NP_214972 or NP_215703 or NP_214737 or NP_215282 or NP_214748 or NP_214661 or NP_216247 or NP_217374.
- mal L m L-Malate + nad m Nicotinamide adenine dinucleotide → pyr m Pyruvate + co2 m CO2 CO2 + nadh m Nicotinamide adenine dinucleotide - reduced in the mitochondria. mal L m+nad m→co2 m+nadh m+pyr m (EC 1.1.1.38, 1.1.1.39), encoded by NP_216848.
- acald m Acetaldehyde + h2o m H2O H2O + nad m Nicotinamide adenine dinucleotide → ac m Acetate + 2 h m H+ + nadh m Nicotinamide adenine dinucleotide - reduced in the mitochondria. acald m+h2o m+nad m→ac m+2.0h m+nadh m (EC 1.2.1.5, 1.2.1.3), encoded by NP_215267 or YP_177953 or NP_214972 or NP_214737 or NP_215282 or NP_214748 or NP_214661 or NP_216247 or NP_217374.
- acald m Acetaldehyde + h2o m H2O H2O + nadp m Nicotinamide adenine dinucleotide phosphate → ac m Acetate + nadph m Nicotinamide adenine dinucleotide phosphate - reduced + 2 h m H+ in the mitochondria. acald m+h2o m+nadp m→ac m+2.0h m+nadph m (EC 1.2.1.5, 1.2.1.4), encoded by NP_215267 or YP_177953 or NP_214972 or NP_215703 or NP_214737 or NP_215282 or NP_214748 or NP_214661 or NP_216247 or NP_217374.
- glu5sa m L-Glutamate 5-semialdehyde + h2o m H2O H2O + nadp m Nicotinamide adenine dinucleotide phosphate → nadph m Nicotinamide adenine dinucleotide phosphate - reduced + glu L m L-Glutamate + 2 h m H+ in the mitochondria. glu5sa m+h2o m+nadp m→glu L m+2.0h m+nadph m (EC 1.5.1.12), encoded by YP_177953 or NP_215703 or NP_217374.
- acg5sa m N-Acetyl-L-glutamate 5-semialdehyde + glu L m L-Glutamate → acorn m N2-Acetyl-L-ornithine + akg m 2-Oxoglutarate in the mitochondria. acg5sa m+glu L m→acorn m+akg m (EC 2.6.1.11), encoded by NP_216171 or NP_217105 or NP_217807.
- mal L m L-Malate + nadp m Nicotinamide adenine dinucleotide phosphate → pyr m Pyruvate + nadph m Nicotinamide adenine dinucleotide phosphate - reduced + co2 m CO2 CO2 in the mitochondria. mal L m+nadp m→co2 m+nadph m+pyr m (EC 1.1.1.40), encoded by NP_216848.